One subsystem of M_xanthus_V5_efflux_P_E_coli_1-3 (BondonMickael/M_xanthus-E_coli-Predation), a genome-scale metabolic model of an organism or community that the file does not name: 7 reactions and 10 genes.
The model file names no subsystems; reactions are grouped by the subsystem or pathway that their identifiers have in BiGG, VMH, KEGG or MetaCyc, so a group may be only a fragment of its pathway.

1. succinate dehyrdogenase
   FADH2 + Ubiquinone-8 → FAD + H+ + Ubiquinol-8  (cytosol)
   Genes: MXAN_1072 and MXAN_5224 and MXAN_5222 and MXAN_3539 and MXAN_3540
   MetaNetX MNXR104630

2. quinone reductase [c], EC 1.6.5.2, 1.6.5.3
   2-Demethylmenaquinone 8 + H+ + NADH → 2-Demethylmenaquinol 8 + NAD  (cytosol)
   Genes: MXAN_1442 and MXAN_0385
   MetaNetX MNXR101876

3. NAD(P) transhydrogenase (periplasm), EC 1.6.1.1
   2 H+ [extracellular space] + NADH [cytosol] + NADP [cytosol] → 2 H+ [cytosol] + NAD [cytosol] + NADPH [cytosol]
   Genes: MXAN_2411
   Rhea 11695; MetaNetX MNXR104805

4. hydrogenase (ubiquinone-8: 2 protons) (periplasm), EC 1.18.99.1
   H2 [cytosol] + 2 H+ [cytosol] + Ubiquinone-8 [cytosol] → 2 H+ [extracellular space] + Ubiquinol-8 [cytosol]
   Genes: MXAN_6913
   MetaNetX MNXR100753

5. Nitrate reductase (Ubiquinol-8) (periplasm), EC 1.7.99.4
   2 H+ [cytosol] + Nitrate [cytosol] + Ubiquinol-8 [cytosol] ⇌ H2O [cytosol] + 2 H+ [extracellular space] + Nitrite [cytosol] + Ubiquinone-8 [cytosol]
   Genes: MXAN_5559
   MetaNetX MNXR101986

6. NADH dehydrogenase (menaquinone-8 & 0 protons), EC 1.6.5.3
   H+ + Menaquinone 8 + NADH → Menaquinol 8 + NAD  (cytosol)
   Genes: MXAN_1442 and MXAN_0385
   MetaNetX MNXR101863

7. Nitrate reductase (Menaquinol-8) (periplasm)
   2 H+ [cytosol] + Menaquinol 8 [cytosol] + Nitrate [cytosol] → H2O [cytosol] + 2 H+ [extracellular space] + Menaquinone 8 [cytosol] + Nitrite [cytosol]
   Genes: MXAN_5559
   MetaNetX MNXR101988

Genes: MXAN_1072, MXAN_5224, MXAN_5222, MXAN_3539, MXAN_3540, MXAN_1442, MXAN_0385, MXAN_2411, MXAN_6913, MXAN_5559

Subsystem: Oxidative Phosphorylation